TBepi149_SEED_model (celawson87/reverseEcology): Fatty acid biosynthesis
Organism: an organism or community that the file does not name
14 reactions and 2 genes.
The model file names no subsystems; reactions are grouped by the subsystem or pathway that their identifiers have in BiGG, VMH, KEGG or MetaCyc, so a group may be only a fragment of its pathway.

reaction | equation | compartment | EC | gene rule | PMID
Hexadecanoyl-[acyl-carrier protein]:malonyl-CoA | H+ + NADH + (2E)-Hexadecenoyl-[acp] → hexadecanoyl-acp + NAD | cytosol_0 | 1.3.1.9 | TBepi149_CDS_1631 | -
(3R)-3-Hydroxyoctanoyl-[acyl-carrier-protein]:NADP+ oxidoreductase | (R)-3-Hydroxyoctanoyl-[acyl-carrier protein] + NADP ⇌ H+ + 3-oxooctanoyl-acp + NADPH | cytosol_0 | 2.3.1.86 | TBepi149_CDS_1749 | -
(3R)-3-Hydroxytetradecanoyl-[acyl-carrier-protein]:NADP+ | HMA + NADP ⇌ H+ + 3-oxotetradecanoyl-acp + NADPH | cytosol_0 | 2.3.1.86 | TBepi149_CDS_1749 | -
Dodecanoyl-[acyl-carrier protein]:malonyl-CoA | H+ + (2E)-Dodecenoyl-[acp] + NADH → Dodecanoyl-ACP + NAD | cytosol_0 | 1.3.1.9 | TBepi149_CDS_1631 | -
Butyryl-[acyl-carrier protein]:malonyl-CoA | H+ + NADH + But-2-enoyl-[acyl-carrier protein] → Butyryl-ACP + NAD | cytosol_0 | 1.3.1.9 | TBepi149_CDS_1631 | -
(3R)-3-Hydroxyhexanoyl-[acyl-carrier-protein]:NADP+ oxidoreductase | NADP + D-3-Hydroxyhexanoyl-[acp] ⇌ H+ + 3-Oxohexanoyl-[acp] + NADPH | cytosol_0 | 2.3.1.86 | TBepi149_CDS_1749 | -
(3R)-3-Hydroxydodecanoyl-[acyl-carrier-protein]:NADP+ oxidoreductase | NADP + D-3-Hydroxydodecanoyl-[acp] ⇌ 3-oxododecanoyl-acp + H+ + NADPH | cytosol_0 | 2.3.1.86 | TBepi149_CDS_1749 | -
(3R)-3-Hydroxypalmitoyl-[acyl-carrier-protein]:NADP+ oxidoreductase | R-3-hydroxypalmitoyl-acyl-carrierprotein- + NADP ⇌ 3-oxohexadecanoyl-acp + H+ + NADPH | cytosol_0 | 2.3.1.86 | TBepi149_CDS_1749 | -
Octanoyl-[acyl-carrier protein]:malonyl-CoA | (2E)-Octenoyl-[acp] + H+ + NADH → Octanoyl-ACP + NAD | cytosol_0 | 1.3.1.9 | TBepi149_CDS_1631 | -
Tetradecanoyl-[acyl-carrier protein]:malonyl-CoA | H+ + (2E)-Tetradecenoyl-[acp] + NADH → NAD + Myristoyl-ACP | cytosol_0 | 1.3.1.9 | TBepi149_CDS_1631 | -
Hexanoyl-[acyl-carrier protein]:malonyl-CoA | H+ + NADH + (2E)-Hexenoyl-[acp] → Hexanoyl-ACP + NAD | cytosol_0 | 1.3.1.9 | TBepi149_CDS_1631 | -
(3R)-3-Hydroxybutanoyl-[acyl-carrier protein]:NADP+ oxidoreductase | NADP + (R)-3-Hydroxybutanoyl-[acyl-carrier protein] ⇌ H+ + Acetoacetyl-ACP + NADPH | cytosol_0 | 2.3.1.86 | TBepi149_CDS_1749 | -
(3R)-3-Hydroxydecanoyl-[acyl-carrier-protein]:NADP+ oxidoreductase | (R)-3-Hydroxydecanoyl-[acyl-carrier protein] + NADP ⇌ H+ + 3-oxodecanoyl-acp + NADPH | cytosol_0 | 2.3.1.86 | TBepi149_CDS_1749 | -
Decanoyl-[acyl-carrier protein]:malonyl-CoA | (2E)-Decenoyl-[acp] + H+ + NADH → Decanoyl-ACP + NAD | cytosol_0 | 1.3.1.9 | TBepi149_CDS_1631 | -